One subsystem of sboModelWorkspacePreProteins (franciscozorrilla/Chalmers-iGEM2018), a genome-scale metabolic model of an organism or community that the file does not name: 47 reactions and 42 genes.

reaction | equation | compartment | EC | gene rule | PMID
4-hydroxy-L-threonine synthase | 4-(phosphonooxy)-L-threonine + H2O -> 4-hydroxy-L-threonine + phosphate | cytoplasm | 4.2.3.1 | KQC45228.1 | -
alanine glyoxylate aminotransferase | glyoxylate + L-alanine -> L-glycine + pyruvate | cytoplasm | 2.6.1.44 | KQC44185.1 | -
glycine hydroxymethyltransferase | L-serine + THF <-> 5,10-methylenetetrahydrofolate + H2O + L-glycine | cytoplasm | 2.1.2.1 | KQC42182.1 or KQC45660.1 | -
aspartate kinase | ATP + L-aspartate -> 4-phospho-L-aspartate + ADP | cytoplasm | 2.7.2.4 | KQC44364.1 | -
aspartate-semialdehyde dehydrogenase | 4-phospho-L-aspartate + H+ + NADPH -> L-aspartate 4-semialdehyde + NADP(+) + phosphate | cytoplasm | 1.2.1.11 | KQC44820.1 | -
homoserine dehydrogenase (NADH) | H+ + L-aspartate 4-semialdehyde + NADH -> L-homoserine + NAD | cytoplasm | 1.1.1.3 | KQC42848.1 | -
homoserine kinase | ATP + L-homoserine -> ADP + H+ + O-phospho-L-homoserine | cytoplasm | 2.7.1.39 | KQC43548.1 | -
threonine synthase | H2O + O-phospho-L-homoserine -> L-threonine + phosphate | cytoplasm | 4.2.3.1 | KQC45228.1 | -
L-threonine deaminase | L-threonine -> 2-oxobutanoate + ammonium | cytoplasm | 4.3.1.17, 4.3.1.19 | KQC43360.1 or KQC45318.1 | -
threonine aldolase | L-threonine -> acetaldehyde + L-glycine | cytoplasm | 4.1.2.48 | KQC44272.1 | -
homoserine dehydrogenase (NADP) | H+ + L-aspartate 4-semialdehyde + NADPH -> L-homoserine + NADP(+) | cytoplasm | 1.1.1.3 | KQC42848.1 | -
L-allo-threonine dehydrogenase | L-allothreonine + NADP(+) <-> H+ + L-2-amino-3-oxobutanoate + NADPH | cytoplasm | 1.1.1.381 | KQC41976.1 | -
L-serine dehydrogenase | L-serine + NADP(+) -> H+ + L-alpha-formylglycine + NADPH | cytoplasm | 1.1.1.381 | KQC41976.1 | -
diphosphoglyceromutase | 1,3-bisphospho-D-glycerate <-> 2,3-bisphospho-D-glyceric acid + H+ | cytoplasm | 5.4.2.11 | KQC41188.1 or KQC42765.1 or KQC44984.1 | -
glycine hydroxymethyltransferase | L-serine + THF <-> 5,10-methylenetetrahydrofolate + H2O + L-glycine | mitochondrion | 2.1.2.1 | KQC42182.1 or KQC45660.1 | -
5-aminolevulinate synthase | H+ + L-glycine + succinyl-CoA -> 5-aminolevulinate + CO2 + CoA | mitochondrion | 2.3.1.37 | KQC44752.1 | -
glycine cleavage system | L-glycine + NAD + THF -> 5,10-methylenetetrahydrofolate + ammonium + CO2 + NADH | mitochondrion | 1.4.4.2, 1.8.1.4, 2.1.2.10 | (KQC45714.1 and KQC44949.1 and KQC40606.1) or (KQC44174.1 and KQC41939.1) | -
glycine-cleavage complex (lipoamide) | H+ + L-glycine + lipoamide -> CO2 + S(8)-aminomethyldihydrolipoamide | mitochondrion | 1.4.4.2, 1.8.1.4, 2.1.2.10 | (KQC45714.1 and KQC44949.1 and KQC40606.1) or (KQC44174.1 and KQC41939.1) | -
glycine-cleavage system (lipoamide) | S(8)-aminomethyldihydrolipoamide + THF -> 5,10-methylenetetrahydrofolate + ammonium + dihydrolipoamide | mitochondrion | 1.4.4.2, 1.8.1.4, 2.1.2.10 | (KQC45714.1 and KQC44949.1 and KQC40606.1) or (KQC44174.1 and KQC41939.1) | -
glycine-cleavage complex (lipoamide) | dihydrolipoamide + NAD -> H+ + lipoamide + NADH | mitochondrion | 1.2.4.2, 1.4.4.2, 1.8.1.4, 2.1.2.10, 2.3.1.61 | (KQC44174.1 and KQC41939.1) or (KQC44174.1 and KQC43321.1) or (KQC44827.1 and KQC40606.1) or (KQC45714.1 and KQC44949.1 and KQC40606.1) | -
oxoglutarate dehydrogenase (lipoamide) | 2-oxoglutarate + H+ + lipoamide -> CO2 + S(8)-succinyldihydrolipoamide | mitochondrion | 1.2.4.2, 1.8.1.4, 2.3.1.61 | (KQC44827.1 and KQC40606.1) or (KQC44174.1 and KQC43321.1) | -
oxoglutarate dehydrogenase (dihydrolipoamide S-succinyltransferase) | CoA + S(8)-succinyldihydrolipoamide -> dihydrolipoamide + succinyl-CoA | mitochondrion | 1.2.4.2, 1.8.1.4, 2.3.1.61 | (KQC44827.1 and KQC40606.1) or (KQC44174.1 and KQC43321.1) | -
glycine-cleavage complex (lipoylprotein) | H+ + L-glycine + lipoylprotein -> CO2 + S(8)-aminomethyldihydrolipoylprotein | mitochondrion | 1.4.4.2, 1.8.1.4, 2.1.2.10 | (KQC45714.1 and KQC44949.1 and KQC40606.1) or (KQC44174.1 and KQC41939.1) | -
glycine-cleavage complex (lipoylprotein) | S(8)-aminomethyldihydrolipoylprotein + THF -> 5,10-methylenetetrahydrofolate + ammonium + dihydrolipoylprotein | mitochondrion | 1.4.4.2, 1.8.1.4, 2.1.2.10 | (KQC45714.1 and KQC44949.1 and KQC40606.1) or (KQC44174.1 and KQC41939.1) | -
glycine-cleavage complex (lipoylprotein) | dihydrolipoylprotein + NAD -> H+ + lipoylprotein + NADH | mitochondrion | 1.4.4.2, 1.8.1.4, 2.1.2.10 | (KQC45714.1 and KQC44949.1 and KQC40606.1) or (KQC44174.1 and KQC41939.1) | -
L-allo-threonine aldolase | L-allothreonine -> acetaldehyde + L-glycine | cytoplasm | 4.1.2.48 | KQC44272.1 | -
L-threonine deaminase | L-threonine -> 2-oxobutanoate + ammonium | mitochondrion | 4.3.1.19 | KQC42822.1 or KQC44400.1 | -
phosphoglycerate dehydrogenase | 3-phosphonato-D-glycerate(3-) + NAD -> 3-phospho-hydroxypyruvate + H+ + NADH | cytoplasm | 1.1.1.399, 1.1.1.95 | KQC43280.1 or KQC44396.1 | -
phosphoserine transaminase | 3-phospho-hydroxypyruvate + L-glutamate -> 2-oxoglutarate + 3-phospho-serine | cytoplasm | 2.6.1.52 | KQC40978.1 | -
phosphoserine phosphatase (L-serine) | 3-phospho-serine + H2O -> L-serine + phosphate | cytoplasm | 3.1.3.3 | KQC43693.1 | -
cystathionine beta-synthase | L-homocysteine + L-serine -> H2O + L-cystathionine | cytoplasm | 4.2.1.22 | KQC43740.1 or KQC43868.1 | -
cystathionine g-lyase | H2O + L-cystathionine -> 2-oxobutanoate + ammonium + L-cysteine | cytoplasm | 4.4.1.1 | KQC45748.1 | -
O-succinylhomoserine lyase (L-cysteine) | L-cysteine + O-succinyl-L-homoserine <-> H+ + L-cystathionine + succinate | cytoplasm | 4.4.1.1 | KQC41692.1 or KQC42079.1 or KQC42858.1 or KQC45748.1 | -
L-serine deaminase | L-serine -> ammonium + pyruvate | cytoplasm | 4.3.1.17, 4.3.1.19 | KQC43360.1 or KQC45318.1 | -
tryptophan synthase (indoleglycerol phosphate) | 1-C-(indol-3-yl)glycerol 3-phosphate + L-serine -> glyceraldehyde 3-phosphate + H2O + L-tryptophan | cytoplasm | 4.2.1.20 | KQC43903.1 | -
phosphoglycerate mutase | 3-phosphonato-D-glycerate(3-) <-> 2-phospho-D-glyceric acid | cytoplasm | 5.4.2.11 | KQC41188.1 or KQC42765.1 or KQC44984.1 | -
pyruvate dehydrogenase | CoA + NAD + pyruvate -> acetyl-CoA + CO2 + NADH | mitochondrion | 1.2.4.1, 1.8.1.4, 2.3.1.12 | (KQC45619.1 and KQC44219.1 and KQC40606.1) or (KQC44174.1 and KQC43707.1 and KQC41416.1) | -
tetrahydrofolate aminomethyltransferase | 5,10-methenyl-THF + H2O -> 5-formyltetrahydrofolic acid + H+ | mitochondrion | 1.4.4.2, 1.8.1.4, 2.1.2.10 | (KQC45714.1 and KQC44949.1 and KQC40606.1) or (KQC44174.1 and KQC41939.1) | -
sedoheptulose bisphosphatase | sedoheptulose 1,7-bisphosphate -> phosphate + sedoheptulose 7-phosphate | cytoplasm | 3.1.3.37 | KQC42591.1 | -
PS synthase (1-16:0, 2-16:1), ER membrane | CDP-diacylglycerol (1-16:0, 2-16:1) + L-serine -> H+ + CMP + phosphatidyl-L-serine (1-16:0, 2-16:1) | endoplasmic reticulum membrane | 2.7.8.8 | KQC44337.1 | -
PS synthase (1-16:1, 2-16:1), ER membrane | CDP-diacylglycerol (1-16:1, 2-16:1) + L-serine -> H+ + CMP + phosphatidyl-L-serine (1-16:1, 2-16:1) | endoplasmic reticulum membrane | 2.7.8.8 | KQC44337.1 | -
PS synthase (1-18:0, 2-16:1), ER membrane | CDP-diacylglycerol (1-18:0, 2-16:1) + L-serine -> H+ + CMP + phosphatidyl-L-serine (1-18:0, 2-16:1) | endoplasmic reticulum membrane | 2.7.8.8 | KQC44337.1 | -
PS synthase (1-18:1, 2-16:1), ER membrane | CDP-diacylglycerol (1-18:1, 2-16:1) + L-serine -> H+ + CMP + phosphatidyl-L-serine (1-18:1, 2-16:1) | endoplasmic reticulum membrane | 2.7.8.8 | KQC44337.1 | -
PS synthase (1-16:0, 2-18:1), ER membrane | CDP-diacylglycerol (1-16:0, 2-18:1) + L-serine -> H+ + CMP + phosphatidyl-L-serine (1-16:0, 2-18:1) | endoplasmic reticulum membrane | 2.7.8.8 | KQC44337.1 | -
PS synthase (1-16:1, 2-18:1), ER membrane | CDP-diacylglycerol (1-16:1, 2-18:1) + L-serine -> H+ + CMP + phosphatidyl-L-serine (1-16:1, 2-18:1) | endoplasmic reticulum membrane | 2.7.8.8 | KQC44337.1 | -
PS synthase (1-18:0, 2-18:1), ER membrane | CDP-diacylglycerol (1-18:0, 2-18:1) + L-serine -> H+ + CMP + phosphatidyl-L-serine (1-18:0, 2-18:1) | endoplasmic reticulum membrane | 2.7.8.8 | KQC44337.1 | -
PS synthase (1-18:1, 2-18:1), ER membrane | CDP-diacylglycerol (1-18:1, 2-18:1) + L-serine -> H+ + CMP + phosphatidyl-L-serine (1-18:1, 2-18:1) | endoplasmic reticulum membrane | 2.7.8.8 | KQC44337.1 | -

Genes: KQC45228.1, KQC44752.1, KQC44185.1, KQC44364.1, KQC44820.1, KQC43740.1, KQC43868.1, KQC45748.1, KQC41188.1, KQC42765.1, KQC44984.1, KQC45714.1, KQC44949.1, KQC40606.1, KQC44174.1, KQC41939.1, KQC42182.1, KQC45660.1, KQC43321.1, KQC44827.1, KQC42848.1, KQC43548.1, KQC44272.1, KQC41976.1, KQC43360.1, KQC45318.1, KQC42822.1, KQC44400.1, KQC41692.1, KQC42079.1, KQC42858.1, KQC43280.1, KQC44396.1, KQC43693.1, KQC40978.1, KQC45619.1, KQC44219.1, KQC43707.1, KQC41416.1, KQC43903.1, KQC42591.1, KQC44337.1

Subsystem: Glycine, serine and threonine metabolism